Phenylalanine, tyrosine and tryptophan biosynthesis in Limosilactobacillus ingluviei DSM 15946
Subsystem of Lactobacillus ingluviei DSM 15946 (Tjmoutinho/Lactobacillus), a genome-scale metabolic model of Limosilactobacillus ingluviei DSM 15946. It holds 7 reactions and 6 genes.
The model file names no subsystems; reactions are grouped by the subsystem or pathway that their identifiers have in BiGG, VMH, KEGG or MetaCyc, so a group may be only a fragment of its pathway.

- ATP + Shikimate <=> ADP + H+ + 3-phosphoshikimate in the cytosol. ATP:shikimate 3-phosphotransferase (EC 2.7.1.71), encoded by 1423760_._3_._peg_._1737.
- NAD + Prephenate => NADH + CO2 + p-hydroxyphenylpyruvate in the cytosol. Prephenate:NAD+ oxidoreductase(decarboxylating) (EC 1.3.1.12), encoded by 1423760_._3_._peg_._1738.
- NADP + Prephenate => NADPH + CO2 + p-hydroxyphenylpyruvate in the cytosol. Prephenate:NADP+ oxidoreductase(decarboxylating) (EC 1.3.1.13), encoded by 1423760_._3_._peg_._1738.
- NADP + Shikimate <=> NADPH + H+ + 3-Dehydroshikimate in the cytosol. Shikimate:NADP+ 3-oxidoreductase (EC 1.1.1.25, 1.1.1.282), encoded by 1423760_._3_._peg_._1744.
- 5-O--1-Carboxyvinyl-3-phosphoshikimate => Phosphate + Chorismate in the cytosol. 5-O-(1-Carboxyvinyl)-3-phosphoshikimate phosphate-lyase (chorismate-forming) (EC 4.2.3.5), encoded by 1423760_._3_._peg_._1741.
- H2O + Phosphoenolpyruvate + D-Erythrose4-phosphate => Phosphate + DAHP in the cytosol. Phosphoenolpyruvate:D-erythrose-4-phosphate C-(1-carboxyvinyl)transferase (phosphate hydrolysing, 2-carboxy-2-oxoethyl-forming) (EC 2.5.1.54, 4.1.2.15), encoded by 1423760_._3_._peg_._526.
- DAHP => Phosphate + 5-Dehydroquinate in the cytosol. 2-Dehydro-3-deoxy-D-arabino-heptonate 7-phosphate phosphate-lyase (cyclyzing) (EC 4.2.3.4), encoded by 1423760_._3_._peg_._525.

Genes: 1423760_._3_._peg_._1737, 1423760_._3_._peg_._1738, 1423760_._3_._peg_._525, 1423760_._3_._peg_._1744, 1423760_._3_._peg_._1741, 1423760_._3_._peg_._526